Pathway: One carbon pool by folate - Staphylococcus aureus subsp. aureus ST398 (MRSA)
KEGG pathway sug00670
Organism: Staphylococcus aureus subsp. aureus ST398 (MRSA) (Prokaryotes > Bacteria > Bacilli > Staphylococcus)
Derived from the reference map by orthology, which does not show that the pathway is active here.
Class: Metabolism > Metabolism of cofactors and vitamins

## C1-unit interconversion, prokaryotes (module M00140, complete in this genome)
Step 1: Tetrahydrofolate <=> 5,10-Methylenetetrahydrofolate. 5,10-Methylenetetrahydrofolate + Glycine + H2O <=> Tetrahydrofolate + L-Serine (R00945, EC 2.1.2.1). Catalysed by glycine hydroxymethyltransferase: glyA (SAPIG2155).
Step 2: 5,10-Methylenetetrahydrofolate <=> 5,10-Methenyltetrahydrofolate. 5,10-Methylenetetrahydrofolate + NADP+ <=> 5,10-Methenyltetrahydrofolate + NADPH (R01220, EC 1.5.1.5). Catalysed by methylenetetrahydrofolate dehydrogenase (NADP+) / methenyltetrahydrofolate cyclohydrolase: SAPIG1061.
Step 3: 5,10-Methenyltetrahydrofolate <=> 10-Formyltetrahydrofolate. 5,10-Methenyltetrahydrofolate + H2O <=> 10-Formyltetrahydrofolate + H+ (R01655, EC 3.5.4.9). Catalysed by methylenetetrahydrofolate dehydrogenase (NADP+) / methenyltetrahydrofolate cyclohydrolase: SAPIG1061.
Step 4: 10-Formyltetrahydrofolate <=> Tetrahydrofolate. Tetrahydrofolate + Formate + ATP <=> ADP + Orthophosphate + 10-Formyltetrahydrofolate (R00943, EC 6.3.4.3). Catalysed by formate--tetrahydrofolate ligase: fhs (SAPIG1784).

## Betaine biosynthesis, choline => betaine (module M00555, complete in this genome)
Step 1: Choline => Betaine aldehyde. Choline + Acceptor <=> Betaine aldehyde + Reduced acceptor (R01025, EC 1.1.99.1). Catalysed by choline dehydrogenase: betA (SAPIG2659).
Step 2: Betaine aldehyde => Betaine. Betaine aldehyde + NAD+ + H2O <=> Betaine + NADH + 2 H+ (R02565, EC 1.2.1.8). Catalysed by betaine-aldehyde dehydrogenase: betB (SAPIG2660). Alternatively: Betaine aldehyde + NADP+ + H2O <=> Betaine + NADPH + 2 H+ (R02566, EC 1.2.1.8). Catalysed by betaine-aldehyde dehydrogenase: betB.

## Further reactions
- L-Cystathionine => L-Cysteine. L-Cystathionine + H2O <=> L-Cysteine + Ammonia + 2-Oxobutanoate (R01001, EC 4.4.1.1). Catalysed by cystathionine gamma-lyase / homocysteine desulfhydrase: SAPIG0526.
- L-Methionine => S-Adenosyl-L-methionine. Orthophosphate + Diphosphate + S-Adenosyl-L-methionine <=> ATP + L-Methionine + H2O (R00177, EC 2.5.1.6). Catalysed by S-adenosylmethionine synthetase: metK (SAPIG1838).
- 5-Methyltetrahydrofolate <=> Tetrahydrofolate. 5-Methyltetrahydrofolate + L-Homocysteine <=> Tetrahydrofolate + L-Methionine (R00946, EC 2.1.1.13). Catalysed by methionine synthase / methylenetetrahydrofolate reductase (NADH): SAPIG0437.
- Tetrahydrofolate <=> 5,10-Methylenetetrahydrofolate. [Protein]-S8-aminomethyldihydrolipoyllysine + Tetrahydrofolate <=> Dihydrolipoylprotein + 5,10-Methylenetetrahydrofolate + Ammonia (R04125, EC 2.1.2.10). Catalysed by glycine cleavage system T protein (aminomethyltransferase): gcvT (SAPIG1602).
- 5,10-Methylenetetrahydrofolate <=> Dihydrofolate. dUMP + 5,10-Methylenetetrahydrofolate <=> Dihydrofolate + dTMP (R02101, EC 2.1.1.45). Catalysed by thymidylate synthase: thyA (SAPIG1428).
- Dihydrofolate <=> Tetrahydrofolate. Tetrahydrofolate + NAD+ <=> Dihydrofolate + NADH + H+ (R00936, EC 1.5.1.3). Catalysed by dihydrofolate reductase: folA (SAPIG1427).
- Dihydrofolate <=> Tetrahydrofolate. Tetrahydrofolate + NADP+ <=> Dihydrofolate + NADPH + H+ (R00939, EC 1.5.1.3). Catalysed by dihydrofolate reductase: folA.
- 5,10-Methylenetetrahydrofolate => 5-Methyltetrahydrofolate. 5-Methyltetrahydrofolate + NAD+ <=> 5,10-Methylenetetrahydrofolate + NADH + H+ (R07168, EC 1.5.1.54). Catalysed by methionine synthase / methylenetetrahydrofolate reductase (NADH): SAPIG0437.
- 5,10-Methenyltetrahydrofolate => Folinic acid. Folinic acid <=> 5,10-Methenyltetrahydrofolate + H2O (R02300, EC 2.1.2.10). Catalysed by glycine cleavage system T protein (aminomethyltransferase): gcvT.
- Folinic acid => 5,10-Methenyltetrahydrofolate. ATP + Folinic acid + H+ <=> ADP + Orthophosphate + 5,10-Methenyltetrahydrofolate (R02301, EC 6.3.3.2). Catalysed by 5-formyltetrahydrofolate cyclo-ligase: SAPIG1615.
- 5,10-Methenyltetrahydrofolate => Tetrahydrofolate. 5'-Phosphoribosylglycinamide + 5,10-Methenyltetrahydrofolate + H2O <=> 5'-Phosphoribosyl-N-formylglycinamide + Tetrahydrofolate (R04326, EC 2.1.2.2). Catalysed by phosphoribosylglycinamide formyltransferase 1: purN (SAPIG1070).
- 10-Formyltetrahydrofolate <=> Tetrahydrofolate. 10-Formyltetrahydrofolate + 5'-Phosphoribosylglycinamide <=> Tetrahydrofolate + 5'-Phosphoribosyl-N-formylglycinamide (R04325, EC 2.1.2.2). Catalysed by phosphoribosylglycinamide formyltransferase 1: purN.
- 10-Formyltetrahydrofolate <=> Tetrahydrofolate. 10-Formyltetrahydrofolate + 1-(5'-Phosphoribosyl)-5-amino-4-imidazolecarboxamide <=> Tetrahydrofolate + 1-(5'-Phosphoribosyl)-5-formamido-4-imidazolecarboxamide (R04560, EC 2.1.2.3). Catalysed by phosphoribosylaminoimidazolecarboxamide formyltransferase / IMP cyclohydrolase: purH (SAPIG1071).
- Folate => Tetrahydrofolate. Tetrahydrofolate + 2 NAD+ <=> Folate + 2 NADH + 2 H+ (R00937, EC 1.5.1.3). Catalysed by dihydrofolate reductase: folA.
- Folate => Tetrahydrofolate. Tetrahydrofolate + 2 NADP+ <=> Folate + 2 NADPH + 2 H+ (R00940, EC 1.5.1.3). Catalysed by dihydrofolate reductase: folA.
- Folate <=> Dihydrofolate. Dihydrofolate + NAD+ <=> Folate + NADH + H+ (R02235, EC 1.5.1.3). Catalysed by dihydrofolate reductase: folA.
- Folate <=> Dihydrofolate. Dihydrofolate + NADP+ <=> Folate + NADPH + H+ (R02236, EC 1.5.1.3). Catalysed by dihydrofolate reductase: folA.

## Other genes on the map
- SAPIG1601: glycine dehydrogenase (decarboxylating) [K00282; EC 1.4.4.2]
- SAPIG1600: glycine dehydrogenase (decarboxylating) [K00283; EC 1.4.4.2]
- lpdA (SAPIG1093): dihydrolipoyl dehydrogenase [K00382; EC 1.8.1.4]
- lpdA (SAPIG1584): dihydrolipoyl dehydrogenase [K00382; EC 1.8.1.4]
- gcvH (SAPIG0887): glycine cleavage system H protein [K02437]

## Modules complete in this genome
- Tetrahydrofolate biosynthesis, GTP => THF (M00126)
- C1-unit interconversion, prokaryotes (M00140)
- Betaine biosynthesis, choline => betaine (M00555)
- Glycine cleavage system (M00621)
